A KEGG organism pathway
Organism: Tautonia plasticadhaerens (Prokaryotes > Bacteria > Planctomycetota > Tautonia) (part 1 of 2)
Projected from a reference pathway through KEGG orthologs, so not all of it need apply to this organism.

Reaction sequence 1:
Step 1: L-Glutamyl-tRNA(Glu) => (S)-4-Amino-5-oxopentanoate. L-Glutamyl-tRNA(Glu) + NADPH + H+ <=> (S)-4-Amino-5-oxopentanoate + tRNA(Glu) + NADP+ (R04109, EC 1.2.1.70). Catalysed by glutamyl-tRNA reductase: hemA (ElP_45300).
Step 2: (S)-4-Amino-5-oxopentanoate => 5-Aminolevulinate. 5-Aminolevulinate <=> (S)-4-Amino-5-oxopentanoate (R02272, EC 5.4.3.8). Catalysed by glutamate-1-semialdehyde 2,1-aminomutase: hemL (ElP_31900).
Step 3: 5-Aminolevulinate => Porphobilinogen. 2 5-Aminolevulinate <=> Porphobilinogen + 2 H2O (R00036, EC 4.2.1.24). Catalysed by porphobilinogen synthase: hemB (ElP_19990).
Step 4: Porphobilinogen => Hydroxymethylbilane. 4 Porphobilinogen + H2O <=> Hydroxymethylbilane + 4 Ammonia (R00084, EC 2.5.1.61). Catalysed by hydroxymethylbilane synthase: hemC (ElP_63410).
Step 5: Hydroxymethylbilane => Uroporphyrinogen III. Hydroxymethylbilane <=> Uroporphyrinogen III + H2O (R03165, EC 4.2.1.75). Catalysed by uroporphyrinogen III methyltransferase / synthase: nasF (ElP_08040).
Step 6: Uroporphyrinogen III => Coproporphyrinogen III. Uroporphyrinogen III <=> Coproporphyrinogen III + 4 CO2 (R03197, EC 4.1.1.37). Catalysed by uroporphyrinogen decarboxylase: hemE (ElP_38530).
Step 7: Coproporphyrinogen III => Coproporphyrin III. Coproporphyrinogen III + 3 Oxygen <=> Coproporphyrin III + 3 Hydrogen peroxide (R04178, EC 1.3.3.15). Catalysed by protoporphyrinogen/coproporphyrinogen III oxidase: hemY (ElP_38580).
Step 8: Coproporphyrin III => Fe-coproporphyrin III. Fe-coproporphyrin III + 2 H+ <=> Coproporphyrin III + Fe2+ (R11329, EC 4.99.1.9). Catalysed by protoporphyrin/coproporphyrin ferrochelatase: hemH (ElP_09540).
Step 9: Fe-coproporphyrin III => Heme. Fe-coproporphyrin III + 2 Hydrogen peroxide <=> Heme + 2 CO2 + 4 H2O (R11522, EC 1.3.98.5). Catalysed by hydrogen peroxide-dependent heme synthase: ElP_58390.

Reaction sequence 2:
Step 1: L-Aspartate => Iminoaspartate. L-Aspartate + Oxygen <=> Iminoaspartate + Hydrogen peroxide (R00481, EC 1.4.3.16). Catalysed by L-aspartate oxidase: nadB (ElP_16720).
Step 2: Iminoaspartate => Quinolinate. Quinolinate + 2 H2O + Orthophosphate <=> Iminoaspartate + Glycerone phosphate (R04292, EC 2.5.1.72). Catalysed by quinolinate synthase: nadA (ElP_46040).
Step 3: Quinolinate => Nicotinate D-ribonucleotide. Nicotinate D-ribonucleotide + Diphosphate + CO2 <=> Quinolinate + 5-Phospho-alpha-D-ribose 1-diphosphate (R03348, EC 2.4.2.19). Catalysed by nicotinate-nucleotide pyrophosphorylase (carboxylating): nadC (ElP_58080).
Step 4: Nicotinate D-ribonucleotide => Deamino-NAD+. ATP + Nicotinate D-ribonucleotide <=> Diphosphate + Deamino-NAD+ (R03005, EC 2.7.7.18). Catalysed by nicotinate-nucleotide adenylyltransferase: nadD (ElP_15610).
Step 5: Deamino-NAD+ => NAD+. ATP + Deamino-NAD+ + L-Glutamine + H2O <=> AMP + Diphosphate + NAD+ + L-Glutamate (R00257, EC 6.3.5.1). Catalysed by NAD+ synthase (glutamine-hydrolysing): nadE (ElP_03320).

Reaction sequence 3:
Step 1: L-Valine <=> 3-Methyl-2-oxobutanoic acid. L-Valine + 2-Oxoglutarate <=> 3-Methyl-2-oxobutanoic acid + L-Glutamate (R01214, EC 2.6.1.42). Catalysed by branched-chain amino acid aminotransferase: ilvE_1 (ElP_04830), ilvE_3 (ElP_12680).
Step 2: 3-Methyl-2-oxobutanoic acid => 2-Dehydropantoate. 5,10-Methylenetetrahydrofolate + 3-Methyl-2-oxobutanoic acid + H2O <=> Tetrahydrofolate + 2-Dehydropantoate (R01226, EC 2.1.2.11). Catalysed by 3-methyl-2-oxobutanoate hydroxymethyltransferase: panB (ElP_08700).
Step 3: 2-Dehydropantoate => (R)-Pantoate. (R)-Pantoate + NADP+ <=> 2-Dehydropantoate + NADPH + H+ (R02472, EC 1.1.1.169). Catalysed by 2-dehydropantoate 2-reductase: panE_1 (ElP_07310), panE_2 (ElP_34220).
Step 4: New starting compound: L-Aspartate => beta-Alanine. L-Aspartate <=> beta-Alanine + CO2 (R00489, EC 4.1.1.11). Catalysed by aspartate 1-decarboxylase: panD (ElP_31040).
Step 5: (R)-Pantoate + beta-Alanine => Pantothenate. ATP + (R)-Pantoate + beta-Alanine <=> AMP + Diphosphate + Pantothenate (R02473, EC 6.3.2.1). Catalysed by pantoate--beta-alanine ligase: panC (ElP_31050).

Reaction sequence 4:
Step 1: Pantothenate => D-4'-Phosphopantothenate. ATP + Pantothenate <=> ADP + D-4'-Phosphopantothenate (R03018, EC 2.7.1.33). Catalysed by type III pantothenate kinase: coaX (ElP_54240).
Step 2: D-4'-Phosphopantothenate => (R)-4'-Phosphopantothenoyl-L-cysteine. CTP + D-4'-Phosphopantothenate + L-Cysteine <=> CMP + Diphosphate + (R)-4'-Phosphopantothenoyl-L-cysteine (R04231, EC 6.3.2.5). Catalysed by phosphopantothenate---cysteine ligase (CTP): ElP_63650.
Step 3: (R)-4'-Phosphopantothenoyl-L-cysteine => Pantetheine 4'-phosphate. (R)-4'-Phosphopantothenoyl-L-cysteine <=> Pantetheine 4'-phosphate + CO2 (R03269, EC 4.1.1.36). Catalysed by phosphopantothenoylcysteine decarboxylase: ElP_24450.
Step 4: Pantetheine 4'-phosphate => Dephospho-CoA. ATP + Pantetheine 4'-phosphate <=> Diphosphate + Dephospho-CoA (R03035, EC 2.7.7.3). Catalysed by pantetheine-phosphate adenylyltransferase: coaD (ElP_47330).
Step 5: Dephospho-CoA => CoA. ATP + Dephospho-CoA <=> ADP + CoA (R00130, EC 2.7.1.24). Catalysed by dephospho-CoA kinase: coaE (ElP_09410).

Reaction sequence 5:
Step 1: Pimeloyl-[acyl-carrier protein] => 8-Amino-7-oxononanoate. Pimeloyl-[acyl-carrier protein] + L-Alanine <=> 8-Amino-7-oxononanoate + Acyl-carrier protein + CO2 (R10124, EC 2.3.1.47). Catalysed by 8-amino-7-oxononanoate synthase: bioF (ElP_50520).
Step 2: New starting compound: Pimeloyl-CoA => 8-Amino-7-oxononanoate. Pimeloyl-CoA + L-Alanine <=> 8-Amino-7-oxononanoate + CoA + CO2 (R03210, EC 2.3.1.47). Catalysed by 8-amino-7-oxononanoate synthase: bioF.
Step 3: 8-Amino-7-oxononanoate => 7,8-Diaminononanoate. S-Adenosyl-L-methionine + 8-Amino-7-oxononanoate <=> S-Adenosyl-4-methylthio-2-oxobutanoate + 7,8-Diaminononanoate (R03231, EC 2.6.1.62). Catalysed by adenosylmethionine---8-amino-7-oxononanoate aminotransferase: bioK (ElP_51320).
Step 4: 7,8-Diaminononanoate => Dethiobiotin. ATP + 7,8-Diaminononanoate + CO2 <=> ADP + Orthophosphate + Dethiobiotin (R03182, EC 6.3.3.3). Catalysed by dethiobiotin synthetase: bioD1 (ElP_40210).
Step 5: Dethiobiotin => Biotin. Dethiobiotin + Sulfur donor + 2 S-Adenosyl-L-methionine + 2 e- + 2 H+ <=> Biotin + 2 L-Methionine + 2 5'-Deoxyadenosine (R01078, EC 2.8.1.6). Catalysed by biotin synthase: bioB (ElP_50540).

Reaction sequence 6:
Step 1: GTP => (8S)-3',8-Cyclo-7,8-dihydroguanosine 5'-triphosphate. GTP + S-Adenosyl-L-methionine + Reduced acceptor <=> (8S)-3',8-Cyclo-7,8-dihydroguanosine 5'-triphosphate + 5'-Deoxyadenosine + L-Methionine + Acceptor (R09394, EC 4.1.99.22). Catalysed by GTP 3',8-cyclase: moaA (ElP_60740).
Step 2: (8S)-3',8-Cyclo-7,8-dihydroguanosine 5'-triphosphate => Precursor Z. (8S)-3',8-Cyclo-7,8-dihydroguanosine 5'-triphosphate + H2O <=> Precursor Z + Diphosphate (R11372, EC 4.6.1.17). Catalysed by cyclic pyranopterin monophosphate synthase: moaC1 (ElP_07490).
Step 3: Precursor Z => Molybdopterin. Precursor Z + 2 Thiocarboxy-[sulfur-carrier protein] <=> Molybdopterin + 2 Sulfur-carrier protein (R09395, EC 2.8.1.12). Catalysed by molybdopterin synthase catalytic subunit: moaE (ElP_60750).
Step 4: Molybdopterin => Adenylated molybdopterin. ATP + Molybdopterin <=> Diphosphate + Adenylated molybdopterin (R09726, EC 2.7.7.75). Catalysed by molybdopterin adenylyltransferase: mog (ElP_66910).
Step 5: Adenylated molybdopterin => Molybdoenzyme molybdenum cofactor. Adenylated molybdopterin + Molybdate <=> Molybdoenzyme molybdenum cofactor + AMP + H2O (R09735, EC 2.10.1.1). Catalysed by molybdopterin molybdotransferase: moeA (ElP_30380).

Reaction sequence 7:
Step 1: Tetrahydrofolate => 5,10-Methylenetetrahydrofolate. 5,10-Methylenetetrahydrofolate + Glycine + H2O <=> Tetrahydrofolate + L-Serine (R00945, EC 2.1.2.1). Catalysed by glycine hydroxymethyltransferase: glyA (ElP_52140).
Step 2: 5,10-Methylenetetrahydrofolate <=> 5,10-Methenyltetrahydrofolate. 5,10-Methylenetetrahydrofolate + NADP+ <=> 5,10-Methenyltetrahydrofolate + NADPH (R01220, EC 1.5.1.5). Catalysed by methylenetetrahydrofolate/methylenetetrahydromethanopterin dehydrogenase (NADP+): mtdA (ElP_20280); methylenetetrahydrofolate dehydrogenase (NADP+) / methenyltetrahydrofolate cyclohydrolase: folD (ElP_51540).
Step 3: 5,10-Methenyltetrahydrofolate <=> 10-Formyltetrahydrofolate. 5,10-Methenyltetrahydrofolate + H2O <=> 10-Formyltetrahydrofolate + H+ (R01655, EC 3.5.4.9). Catalysed by methylenetetrahydrofolate dehydrogenase (NADP+) / methenyltetrahydrofolate cyclohydrolase: folD.
Step 4: 10-Formyltetrahydrofolate => Tetrahydrofolate. Tetrahydrofolate + Formate + ATP <=> ADP + Orthophosphate + 10-Formyltetrahydrofolate (R00943, EC 6.3.4.3). Catalysed by formate--tetrahydrofolate ligase: fhs (ElP_46700).

Reaction sequence 8:
Step 1: Octanoyl-[acp] => [Lipoyl-carrier protein E2]-N6-octanoyl-L-lysine. Octanoyl-[acp] + Lipoyl-carrier protein E2 <=> [Lipoyl-carrier protein E2]-N6-octanoyl-L-lysine + Acyl-carrier protein (R12427, EC 2.3.1.181). Catalysed by lipoyl(octanoyl) transferase: lipB (ElP_60470).
Step 2: [Lipoyl-carrier protein E2]-N6-octanoyl-L-lysine => Enzyme N6-(dihydrolipoyl)lysine. [Lipoyl-carrier protein E2]-N6-octanoyl-L-lysine + [Fe-S] cluster scaffold protein carrying a [4Fe-4S]2+ cluster + 2 S-Adenosyl-L-methionine + 2 Reduced [2Fe-2S] ferredoxin + 8 H+ <=> Enzyme N6-(dihydrolipoyl)lysine + [Fe-S] cluster scaffold protein + 2 Hydrogen sulfide + 4 Fe2+ + 2 L-Methionine + 2 5'-Deoxyadenosine + 2 Oxidized [2Fe-2S] ferredoxin (R12423, EC 2.8.1.8). Catalysed by lipoyl synthase: lipA (ElP_60480).
Step 3: From the substrate of step 1: Octanoyl-[acp] => [Glycine cleavage system H]-N6-octanoyl-L-lysine. Octanoyl-[acp] + Glycine cleavage system H <=> [Glycine cleavage system H]-N6-octanoyl-L-lysine + Acyl-carrier protein (R12428, EC 2.3.1.181). Catalysed by lipoyl(octanoyl) transferase: lipB; lipoyl(octanoyl) transferase: lipM (ElP_30950).
Step 4: [Glycine cleavage system H]-N6-octanoyl-L-lysine => Dihydrolipoylprotein. [Glycine cleavage system H]-N6-octanoyl-L-lysine + [Fe-S] cluster scaffold protein carrying a [4Fe-4S]2+ cluster + 2 S-Adenosyl-L-methionine + 2 Reduced [2Fe-2S] ferredoxin + 8 H+ <=> Dihydrolipoylprotein + [Fe-S] cluster scaffold protein + 2 Hydrogen sulfide + 4 Fe2+ + 2 L-Methionine + 2 5'-Deoxyadenosine + 2 Oxidized [2Fe-2S] ferredoxin (R12424, EC 2.8.1.8). Catalysed by lipoyl synthase: lipA.

Reaction sequence 9 (genes listed for only part of it):
Step 1: L-Glutamate => L-Glutamyl-tRNA(Glu). tRNA(Glu) + L-Glutamate + ATP <=> L-Glutamyl-tRNA(Glu) + Diphosphate + AMP (R05578, EC 6.1.1.17). Catalysed by glutamyl-tRNA synthetase: gltX_1 (ElP_16860), gltX_2 (ElP_52110).
Step 2: L-Glutamyl-tRNA(Glu) => (S)-4-Amino-5-oxopentanoate. Reaction R04109 (hemA), as in step 1 of reaction sequence 1.
Step 3: (S)-4-Amino-5-oxopentanoate => 5-Aminolevulinate. Reaction R02272 (hemL), as in step 2 of reaction sequence 1.
Step 4: 5-Aminolevulinate => Porphobilinogen. Reaction R00036 (hemB), as in step 3 of reaction sequence 1.
Step 5: Porphobilinogen => Hydroxymethylbilane. Reaction R00084 (hemC), as in step 4 of reaction sequence 1.
Step 6: Hydroxymethylbilane => Uroporphyrinogen III. Reaction R03165 (nasF), as in step 5 of reaction sequence 1.
Step 7: Uroporphyrinogen III => Coproporphyrinogen III. Reaction R03197 (hemE), as in step 6 of reaction sequence 1.
Step 8: Coproporphyrinogen III => Protoporphyrinogen IX. Reaction R03220 or R06895. No gene is listed for this step.
Step 9: Protoporphyrinogen IX => Protoporphyrin. Protoporphyrinogen IX + 3 Oxygen <=> Protoporphyrin + 3 Hydrogen peroxide (R03222, EC 1.3.3.4). Catalysed by protoporphyrinogen/coproporphyrinogen III oxidase: hemY.
Step 10: Protoporphyrin => Heme. Protoporphyrin + Fe2+ <=> Heme + 2 H+ (R00310, EC 4.98.1.1). Catalysed by protoporphyrin/coproporphyrin ferrochelatase: hemH.

Reaction sequence 10 (genes listed for only part of it):
Step 1: GTP => 2,5-Diamino-6-(5-phospho-D-ribosylamino)pyrimidin-4(3H)-one. GTP + 4 H2O <=> Formate + 2,5-Diamino-6-(5-phospho-D-ribosylamino)pyrimidin-4(3H)-one + 2 Orthophosphate (R00425, EC 3.5.4.25). Catalysed by 3,4-dihydroxy 2-butanone 4-phosphate synthase / GTP cyclohydrolase II: ribBA (ElP_10720).
Step 2: 2,5-Diamino-6-(5-phospho-D-ribosylamino)pyrimidin-4(3H)-one => 5-Amino-6-(5'-phosphoribosylamino)uracil. 2,5-Diamino-6-(5-phospho-D-ribosylamino)pyrimidin-4(3H)-one + H2O <=> 5-Amino-6-(5'-phosphoribosylamino)uracil + Ammonia (R03459, EC 3.5.4.26). Catalysed by diaminohydroxyphosphoribosylaminopyrimidine deaminase / 5-amino-6-(5-phosphoribosylamino)uracil reductase: ribD (ElP_60330).
Step 3: 5-Amino-6-(5'-phosphoribosylamino)uracil => 5-Amino-6-(5'-phospho-D-ribitylamino)uracil. 5-Amino-6-(5'-phospho-D-ribitylamino)uracil + NADP+ <=> 5-Amino-6-(5'-phosphoribosylamino)uracil + NADPH + H+ (R03458, EC 1.1.1.193). Catalysed by diaminohydroxyphosphoribosylaminopyrimidine deaminase / 5-amino-6-(5-phosphoribosylamino)uracil reductase: ribD.
Step 4: 5-Amino-6-(5'-phospho-D-ribitylamino)uracil => 5-Amino-6-(1-D-ribitylamino)uracil. Reaction R07280. No gene is listed for this step.
Step 5: New starting compound: D-Ribulose 5-phosphate => L-3,4-Dihydroxybutan-2-one 4-phosphate. D-Ribulose 5-phosphate <=> L-3,4-Dihydroxybutan-2-one 4-phosphate + Formate (R07281, EC 4.1.99.12). Catalysed by 3,4-dihydroxy 2-butanone 4-phosphate synthase / GTP cyclohydrolase II: ribBA.
Step 6: 5-Amino-6-(1-D-ribitylamino)uracil + L-3,4-Dihydroxybutan-2-one 4-phosphate => 6,7-Dimethyl-8-(D-ribityl)lumazine. 5-Amino-6-(1-D-ribitylamino)uracil + L-3,4-Dihydroxybutan-2-one 4-phosphate <=> 6,7-Dimethyl-8-(D-ribityl)lumazine + 2 H2O + Orthophosphate (R04457, EC 2.5.1.78). Catalysed by 6,7-dimethyl-8-ribityllumazine synthase: ribH (ElP_09390).
Step 7: 6,7-Dimethyl-8-(D-ribityl)lumazine => Riboflavin. 2 6,7-Dimethyl-8-(D-ribityl)lumazine <=> Riboflavin + 5-Amino-6-(1-D-ribitylamino)uracil (R00066, EC 2.5.1.9). Catalysed by riboflavin synthase: ribE (ElP_68140).
Step 8: Riboflavin => FMN. ATP + Riboflavin <=> ADP + FMN (R00549, EC 2.7.1.26). Catalysed by riboflavin kinase / FMN adenylyltransferase: ribF (ElP_12930).
Step 9: FMN => FAD. ATP + FMN <=> Diphosphate + FAD (R00161, EC 2.7.7.2). Catalysed by riboflavin kinase / FMN adenylyltransferase: ribF.

Reaction sequence 11 (genes listed for only part of it):
Step 1: Malonyl-[acyl-carrier protein] => Malonyl-[acp] methyl ester. Reaction R09543. No gene is listed for this step.
Step 2: Malonyl-[acp] methyl ester => 3-Ketoglutaryl-[acp] methyl ester. Malonyl-[acp] methyl ester + Malonyl-[acyl-carrier protein] <=> 3-Ketoglutaryl-[acp] methyl ester + CO2 + Acyl-carrier protein (R10115, EC 2.3.1.179). Catalysed by 3-oxoacyl-[acyl-carrier-protein] synthase II: fabF_1 (ElP_07280), fabF_2 (ElP_07790), fabF_3 (ElP_15410), fabF_4 (ElP_15420), fabF_5 (ElP_33090), fabF_6 (ElP_33160), fabF_7 (ElP_50530), fabF_8 (ElP_62320).
Step 3: 3-Ketoglutaryl-[acp] methyl ester => 3-Hydroxyglutaryl-[acp] methyl ester. 3-Ketoglutaryl-[acp] methyl ester + NADPH + H+ <=> 3-Hydroxyglutaryl-[acp] methyl ester + NADP+ (R10116, EC 1.1.1.100). Catalysed by 3-oxoacyl-[acyl-carrier protein] reductase: fabG_1 (ElP_07770), fabG_6 (ElP_25050).
Step 4: 3-Hydroxyglutaryl-[acp] methyl ester => Enoylglutaryl-[acp] methyl ester. 3-Hydroxyglutaryl-[acp] methyl ester <=> Enoylglutaryl-[acp] methyl ester + H2O (R10117, EC 4.2.1.59). Catalysed by 3-hydroxyacyl-[acyl-carrier-protein] dehydratase: fabZ_1 (ElP_11100), fabZ_2 (ElP_15380), fabZ_3 (ElP_15400).
Step 5: Enoylglutaryl-[acp] methyl ester => Glutaryl-[acp] methyl ester. Enoylglutaryl-[acp] methyl ester + NADPH + H+ <=> Glutaryl-[acp] methyl ester + NADP+ (R10118, EC 1.3.1.10). Catalysed by enoyl-[acyl-carrier protein] reductase I: fabI (ElP_59500).
Step 6: Glutaryl-[acp] methyl ester => 3-Ketopimeloyl-[acp] methyl ester. Glutaryl-[acp] methyl ester + Malonyl-[acyl-carrier protein] <=> 3-Ketopimeloyl-[acp] methyl ester + CO2 + Acyl-carrier protein (R10119, EC 2.3.1.179). Catalysed by 3-oxoacyl-[acyl-carrier-protein] synthase II: fabF_1, fabF_2, fabF_3, fabF_4, fabF_5, fabF_6, fabF_7, fabF_8.
Step 7: 3-Ketopimeloyl-[acp] methyl ester => 3-Hydroxypimeloyl-[acp] methyl ester. 3-Ketopimeloyl-[acp] methyl ester + NADPH + H+ <=> 3-Hydroxypimeloyl-[acp] methyl ester + NADP+ (R10120, EC 1.1.1.100). Catalysed by 3-oxoacyl-[acyl-carrier protein] reductase: fabG_1, fabG_6.
Step 8: 3-Hydroxypimeloyl-[acp] methyl ester => Enoylpimeloyl-[acp] methyl ester. 3-Hydroxypimeloyl-[acp] methyl ester <=> Enoylpimeloyl-[acp] methyl ester + H2O (R10121, EC 4.2.1.59). Catalysed by 3-hydroxyacyl-[acyl-carrier-protein] dehydratase: fabZ_1, fabZ_2, fabZ_3.
Step 9: Enoylpimeloyl-[acp] methyl ester => Pimeloyl-[acyl-carrier protein] methyl ester. Enoylpimeloyl-[acp] methyl ester + NADPH + H+ <=> Pimeloyl-[acyl-carrier protein] methyl ester + NADP+ (R10122, EC 1.3.1.10). Catalysed by enoyl-[acyl-carrier protein] reductase I: fabI.
Step 10: Pimeloyl-[acyl-carrier protein] methyl ester => Pimeloyl-[acyl-carrier protein]. Reaction R09725. No gene is listed for this step.

Reaction sequence 12:
Step 1: L-Glutamine => Carbamoyl phosphate. 2 ATP + L-Glutamine + HCO3- + H2O <=> 2 ADP + Orthophosphate + L-Glutamate + Carbamoyl phosphate (R00575, EC 6.3.5.5). Catalysed by carbamoyl-phosphate synthase large subunit: carB (ElP_14550); carbamoyl-phosphate synthase small subunit: carA (ElP_44760).
Step 2: Carbamoyl phosphate => N-Carbamoyl-L-aspartate. Carbamoyl phosphate + L-Aspartate <=> Orthophosphate + N-Carbamoyl-L-aspartate (R01397, EC 2.1.3.2). Catalysed by aspartate carbamoyltransferase catalytic subunit: pyrB (ElP_46870).
Step 3: N-Carbamoyl-L-aspartate => (S)-Dihydroorotate. (S)-Dihydroorotate + H2O <=> N-Carbamoyl-L-aspartate (R01993, EC 3.5.2.3). Catalysed by dihydroorotase: dan_1 (ElP_09720), dan_3 (ElP_31760), pyrC (ElP_46890).
Step 4: (S)-Dihydroorotate => Orotate. (S)-Dihydroorotate + Fumarate <=> Orotate + Succinate (R01867, EC 1.3.98.1). Catalysed by dihydroorotate dehydrogenase (fumarate): preA (ElP_32900). Alternatively: (S)-Dihydroorotate + NAD+ <=> Orotate + H+ + NADH (R01869, EC 1.3.1.14). Catalysed by dihydroorotate dehydrogenase electron transfer subunit: pyrK_1 (ElP_09030); dihydroorotate dehydrogenase (NAD+) catalytic subunit: pyrD (ElP_02780).
Step 5: Orotate + 5-Phospho-alpha-D-ribose 1-diphosphate => Orotidine 5'-phosphate. Orotidine 5'-phosphate + Diphosphate <=> Orotate + 5-Phospho-alpha-D-ribose 1-diphosphate (R01870, EC 2.4.2.10). Catalysed by orotate phosphoribosyltransferase: pyrE (ElP_05770).
Step 6: Orotidine 5'-phosphate => UMP. Orotidine 5'-phosphate <=> UMP + CO2 (R00965, EC 4.1.1.23). Catalysed by orotidine-5'-phosphate decarboxylase: ElP_19930.

Reaction sequence 13 (genes listed for only part of it):
Step 1: L-Glutamyl-tRNA(Glu) => (S)-4-Amino-5-oxopentanoate. Reaction R04109 (hemA), as in step 1 of reaction sequence 1.
Step 2: (S)-4-Amino-5-oxopentanoate => 5-Aminolevulinate. Reaction R02272 (hemL), as in step 2 of reaction sequence 1.
Step 3: 5-Aminolevulinate => Porphobilinogen. Reaction R00036 (hemB), as in step 3 of reaction sequence 1.
Step 4: Porphobilinogen => Hydroxymethylbilane. Reaction R00084 (hemC), as in step 4 of reaction sequence 1.
Step 5: Hydroxymethylbilane => Uroporphyrinogen III. Reaction R03165 (nasF), as in step 5 of reaction sequence 1.
Step 6: Uroporphyrinogen III => Precorrin 2. 2 S-Adenosyl-L-methionine + Uroporphyrinogen III <=> 2 S-Adenosyl-L-homocysteine + Precorrin 2 (R03194, EC 2.1.1.107). Catalysed by uroporphyrinogen III methyltransferase / synthase: nasF.
Step 7: Precorrin 2 => Sirohydrochlorin. Precorrin 2 + NAD+ <=> Sirohydrochlorin + NADH + H+ (R03947, EC 1.3.1.76). Catalysed by precorrin-2 dehydrogenase: sirC (ElP_53090).
Step 8: Sirohydrochlorin => Siroheme. Reaction R02864. No gene is listed for this step.

Name of this pathway: Biosynthesis of cofactors - Tautonia plasticadhaerens
KEGG pathway tpla01240
Class: Pathway map
